Path2Models BMID000000141888: Vitamin B6 metabolism
Organism: Acidimicrobium ferrooxidans (strain DSM 10331 / JCM 15462 / NBRC 103882 / ICP)
13 reactions and 13 genes.
The model assigns no subsystems; reactions are grouped by the KEGG pathway of their KEGG reaction, so a group may be only a fragment of its pathway. Arrows are two-way because the pipeline did not curate directions.

1. Pyridoxine 5-phosphate:oxygen oxidoreductase, EC 1.4.3.5
   dioxygen + pyridoxine 5'-phosphate(2-) ⇌ pyridoxal 5'-phosphate + hydrogen peroxide  (intracellular)

2. Pyridoxal 5-phosphate synthase, EC 4.3.3.6
   H(+) + pyridoxal 5'-phosphate + 3 H2O + L-glutamate + phosphate ⇌ D-ribulose 5-phosphate(2-) + L-glutamine zwitterion + D-glyceraldehyde 3-phosphate  (intracellular)
   Genes: Afer_1220 or Afer_1221

3. ATP:pyridoxal 5'-phosphotransferase, EC 2.7.1.35
   H(+) + pyridoxal 5'-phosphate + ADP ⇌ ATP + pyridoxal  (intracellular)

4. Pyridoxamine-5'-phosphate:oxygen oxidoreductase (deaminating), EC 1.4.3.5
   H2O + pyridoxamine 5'-phosphate(1-) + dioxygen ⇌ NH4(+) + pyridoxal 5'-phosphate + hydrogen peroxide  (intracellular)
   Genes: MetaCyc_GHMR_594_MONOMER or MetaCyc_GHMR_705_MONOMER or MetaCyc_GHMR_1181_MONOMER or MetaCyc_GHMR_1335_MONOMER or MetaCyc_GHMR_1826_MONOMER

5. ATP:pyridoxal 5'-phosphotransferase, EC 2.7.1.35
   H(+) + pyridoxamine 5'-phosphate(1-) + ADP ⇌ ATP + pyridoxaminium(1+)  (intracellular)

6. ATP:pyridoxine 5'-phosphotransferase, EC 2.7.1.-, 2.7.1.35
   H(+) + pyridoxine 5'-phosphate(2-) + ADP ⇌ ATP + pyridoxine  (intracellular)

7. R07406, EC 1.1.1.262
   2 H(+) + (2S)-2-amino-3-oxo-4-(phosphonatooxy)butanoate ⇌ 3-ammonio-2-oxopropyl phosphate(1-) + CO(2)  (intracellular)

8. pyridoxine 5'-phosphate synthase, EC 2.6.99.2
   H(+) + 2 H2O + pyridoxine 5'-phosphate(2-) + phosphate ⇌ 3-ammonio-2-oxopropyl phosphate(1-) + 1-deoxy-D-xylulose 5-phosphate(2-)  (intracellular)

9. O-Phospho-4-hydroxy-L-threonine phospho-lyase (adding water), EC 4.2.3.1
   H2O + 4-(phosphonooxy)-L-threonine ⇌ 4-hydroxy-L-threonine + phosphate  (intracellular)
   Genes: Afer_1812 or Afer_1848

10. O-Phospho-4-hydroxy-L-threonine:2-oxoglutarate aminotransferase, EC 2.6.1.52
   2-oxoglutarate + 4-(phosphonooxy)-L-threonine ⇌ (R)-3-hydroxy-2-oxo-4-(phosphonatoooxy)butanoate + L-glutamate  (intracellular)
   Genes: Afer_1532 or MetaCyc_GHMR_1567_MONOMER

11. 4-phospho-D-erythronate:NAD+ 2-oxidoreductase, EC 1.1.1.290
   H(+) + NADH(2-) + (R)-3-hydroxy-2-oxo-4-(phosphonatoooxy)butanoate ⇌ 4-O-phosphonato-D-erythronate(3-) + NAD(+)  (intracellular)
   Genes: MetaCyc_GHMR_1565_MONOMER

12. D-erythrose 4-phosphate:NAD+ oxidoreductase, EC 1.2.1.72
   H2O + D-erythrose 4-phosphate(2-) + NAD(+) ⇌ 2 H(+) + NADH(2-) + 4-O-phosphonato-D-erythronate(3-)  (intracellular)
   Genes: MetaCyc_GHMR_862_MONOMER

13. NAD-dependent threonine 4-phosphate dehydrogenase, EC 1.1.1.262
   2 H(+) + NADH(2-) + (2S)-2-amino-3-oxo-4-(phosphonatooxy)butanoate ⇌ 4-(phosphonooxy)-L-threonine + NAD(+)  (intracellular)